One subsystem of EMBL GEMs Dorea formicigenerans ATCC 27755, a genome-scale metabolic model of Dorea formicigenerans ATCC 27755: 3 reactions and 3 genes.
The model file names no subsystems; reactions are grouped by the subsystem or pathway that their identifiers have in BiGG, VMH, KEGG or MetaCyc, so a group may be only a fragment of its pathway.

- L-Homoserine + Nicotinamide adenine dinucleotide <-> L-Aspartate 4-semialdehyde + H+ + Nicotinamide adenine dinucleotide - reduced in the cytosol. HSDx (EC 1.1.1.3), encoded by NQ560_RS09340.
- L-Allo-threonine -> Acetaldehyde + Glycine in the cytosol. L-allo-Threonine Aldolase (EC 4.1.2.5), encoded by glyA.
- L-Threonine -> Acetaldehyde + Glycine in the cytosol. Threonine aldolase (EC 4.1.2.5), encoded by glyA or NQ560_RS02400.

Genes: NQ560_RS09340, glyA, NQ560_RS02400

Subsystem: Glycine, serine, alanine, and threonine metabolism